Cardiolipin Biosynthesis CL(12:0/17:0/19:0/24:0) (SMP0265322)

Organism: Mus musculus
Category: Metabolite Pathway / Metabolic

Summary
Cardiolipin (CL) is an important component of the inner mitochondrial membrane where it constitutes about 20% of the total lipid composition. It is essential for the optimal function of numerous enzymes that are involved in mitochondrial energy metabolism (Wikipedia). Cardiolipin biosynthesis occurs mainly in the mitochondria, but there also exists an alternative synthesis route for CDP-diacylglycerol that takes place in the endoplasmic reticulum. This second route may supplement this pathway. All membrane-localized enzymes are coloured dark green in the image. First, dihydroxyacetone phosphate (or glycerone phosphate) from glycolysis is used by the cytosolic enzyme glycerol-3-phosphate dehydrogenase [NAD(+)] to synthesize sn-glycerol 3-phosphate. Second, the mitochondrial outer membrane enzyme glycerol-3-phosphate acyltransferase esterifies an acyl-group to the sn-1 position of sn-glycerol 3-phosphate to form 1-acyl-sn-glycerol 3-phosphate (lysophosphatidic acid or LPA). Third, the enzyme 1-acyl-sn-glycerol-3-phosphate acyltransferase converts LPA into phosphatidic acid (PA or 1,2-diacyl-sn-glycerol 3-phosphate) by esterifying an acyl-group to the sn-2 position of the glycerol backbone. PA is then transferred to the inner mitochondrial membrane to continue cardiolipin synthesis. Fourth, magnesium-dependent phosphatidate cytidylyltransferase catalyzes the conversion of PA into CDP-diacylglycerol. Fifth, CDP-diacylglycerol--glycerol-3-phosphate 3-phosphatidyltransferase synthesizes phosphatidylglycerophosphate (PGP). Sixth, phosphatidylglycerophosphatase and protein-tyrosine phosphatase dephosphorylates PGP to form phosphatidylglycerol (PG). Last, cardiolipin synthase catalyzes the synthesis of cardiolipin by transferring a phosphatidyl group from a second CDP-diacylglycerol to PG. It requires a divalent metal cation cofactor.

References
PMID 3027100, PMID 3755721, PMID 3015943, PMID 1721057, PMID 16682971, PMID 16141072